EMBL GEMs Staphylococcus lugdunensis HKU09 01: genome-scale metabolic model of Staphylococcus lugdunensis HKU09 01
Built automatically with CarveMe from the RefSeq genome (Machado et al. 2018, PMID 30192979).

The model has 1116 reactions, 830 metabolites and 668 genes. Metabolites by compartment: cytosol 584, extracellular space 150, periplasm 96.
The model file names no subsystems; reactions are grouped by the subsystem or pathway that their identifiers have in BiGG, VMH, KEGG or MetaCyc, so a group may be only a fragment of its pathway.

Subsystems (reactions, genes):
- Exchange and demand reactions: 152, 0
- Cofactor and Prosthetic Group Biosynthesis: 99, 79
- Nucleotide Salvage Pathway: 85, 37
- Transport: 85, 103
- Alternate Carbon Metabolism: 65, 55
- Transport, Inner Membrane: 52, 15
- Glycerophospholipid metabolism: 48, 7
- Transport, extracellular: 42, 47
- Transport, Outer Membrane Porin: 41, 1
- Cell Envelope Biosynthesis: 40, 23
- Purine and Pyrimidine Biosynthesis: 23, 23
- Inorganic Ion Transport and Metabolism: 21, 5
- Membrane Lipid Metabolism: 19, 13
- Glycolysis / Gluconeogenesis: 19, 28
- Methionine Metabolism: 18, 14
- Tyrosine, Tryptophan, and Phenylalanine Metabolism: 18, 20
- Oxidative Phosphorylation: 18, 23
- Valine, leucine, and isoleucine metabolism: 14, 12
- Arginine and proline metabolism: 13, 12
- Threonine and Lysine Metabolism: 13, 14
- Citric Acid Cycle: 11, 13
- Cysteine Metabolism: 9, 14
- Pentose phosphate pathway: 9, 8
- Pyruvate metabolism: 8, 10
- Amino acids and related molecules: 7, 4
- Glycine and Serine Metabolism: 7, 7
- Transport, Outer Membrane: 6, 0
- Sterol Biosynthesis: 6, 3
- Fatty Acid Metabolism: 6, 0
- Reactions with no subsystem: 6, 4
- Murein Recycling: 5, 3
- Folate Metabolism: 5, 4
- Methylglyoxal Metabolism: 5, 4
- Tyrosine metabolism: 4, 2
- Coenzymes and prosthetic groups: 4, 3
- TCA cycle: 4, 6
- Alanine and Aspartate Metabolism: 4, 5
- Fatty acid synthesis: 4, 2
- Anaplerotic Reactions: 4, 5
- Nitrogen metabolism: 4, 3
- 4 hydroxyphenylacetate catabolism: 3, 1
- Lipids: 3, 2
- Fatty Acid Degradation: 3, 2
- Butanoate metabolism: 3, 2
- Amino Acid Metabolism: 3, 3
- Other Amino Acid Metabolism: 3, 2
- Purine metabolism: 3, 3
- Pyrimidine metabolism: 3, 3
- Fatty acid activation: 3, 1
- Putative Transporters: 3, 1
- Glutamate metabolism: 3, 5
- Glyoxylate Metabolism: 3, 4
- Murein Biosynthesis: 3, 4
- Valine, leucine and isoleucine degradation: 3, 3
- Galactose metabolism: 2, 3
- Nucleotides and nucleic acids: 2, 2
- Nucleotides: 2, 2
- Carbohydrates and related molecules: 2, 2
- Glycine, serine and threonine metabolism: 2, 3
- Starch and sucrose metabolism: 2, 2
- Lipid & Cell Wall Metabolism: 2, 1
- Nucleotide Metabolism: 2, 2
- Secondary transporters: 2, 0
- Riboflavin metabolism: 2, 2
- Polyprenyl Metabolism: 2, 1
- Phosphate and sulfur: 2, 1
- Glyoxylate and dicarboxylate metabolism: 2, 1
- NAD Metabolism: 2, 1
- Biomass and maintenance functions: 2, 3
- Respiration: 2, 2
- Pentose and glucuronate interconversions: 2, 1
- Aromatic Compounds Degradation, B Ketoadipate pathway: 1, 0
- Benzoate degradation: 1, 1
- Carbohydrate Metabolism: 1, 1
- Vitamins & Cofactor Biosynthesis: 1, 1
- Alternate Carbon, Butanediol Metabolism: 1, 4
- Pyruvate Met: 1, 1
- Stickland Reaction: 1, 1
- Glycerolipid metabolism: 1, 2
- Sulfur metabolism: 1, 1
- Alternate Carbon and Nitrogen source, Amines and Polyamines Metabolism: 1, 1
- Cellulose Metabolism: 1, 0
- Methane metabolism: 1, 2
- Energy Metabolism: 1, 0
- Membrane bioenergetics: 1, 1
- Respiratory chain: 1, 0
- One carbon pool by folate: 1, 2
- Glutathione metabolism: 1, 1
- Vitamins and Cofactor Biosynthesis: 1, 0
- Fatty acid elongation: 1, 2
- ATP-driven transport: 1, 2
- Wood Ljungadhl Pathway: 1, 0
- Oxidoreduction of electron transfer metabolites: 1, 6
- Nicotinate and nicotinamide metabolism: 1, 1
- Nitrite metabolism: 1, 1
- ORN transport: 1, 3
- Central Metabolism: 1, 1
- Histidine metabolism: 1, 1
- Raffinose Metabolism: 1, 2
- Alternate Carbon source: 1, 1
- Fructose and mannose metabolism: 1, 1
- Glycogen and sucrose metabolism: 1, 0
- FUM transport: 1, 1
- Cofactor and Prosthetic Group Metabolism: 1, 4
- Glycine, serine, alanine, and threonine metabolism: 1, 1
- Thiamine metabolism: 1, 1
- Aminosugar metabolism: 1, 2
- UREA CYCLE: 1, 7

Biomass reaction Biomass reaction: 0.000215957 10-Formyltetrahydrofolate + 0.497466 L-Alanine + 0.000215957 S-Adenosyl-L-methionine + 0.286451 L-Arginine + 0.233442 L-Asparagine + 0.233442 L-Aspartate + 52.4155 ATP + 0.00504062 Calcium + 0.00504062 Chloride + 0.000557809 Coenzyme A + 9.68419e-05 Co2+ + 0.129292 CTP + 0.000686609 Cu2+ + 0.0886878 L-Cysteine + 0.0253397 DATP + 0.0261638 DCTP + 0.0261638 DGTP + 0.0253397 DTTP + 0.000215957 Flavin adenine dinucleotide oxidized + 0.00650293 Fe2+ + 0.00756142 Fe3+ + 0.254849 L-Glutamine + 0.254849 L-Glutamate + 0.59329 Glycine + 0.208303 GTP + 47.0666 H2O + 0.0917461 L-Histidine + 0.281354 L-Isoleucine + 0.189029 Potassium + 0.436303 L-Leucine + 0.332324 L-Lysine + 0.148832 L-Methionine + 0.00840103 Magnesium + 0.000215957 5,10-Methylenetetrahydrofolate + 0.000669178 Mn2+ + 9.68419e-05 Menaquinol 8 + 0.00177318 Nicotinamide adenine dinucleotide + 0.000432883 Nicotinamide adenine dinucleotide phosphate + 0.179414 L-Phenylalanine + 0.214074 L-Proline + 0.000215957 Pyridoxal 5'-phosphate + 0.000215957 Riboflavin + 0.208977 L-Serine + 0.004201 Sulfate + 0.000215957 5,6,7,8-Tetrahydrofolate + 0.000215957 Thiamine diphosphate + 0.245675 L-Threonine + 0.0550478 L-Tryptophan + 0.133541 L-Tyrosine + 0.0968419 Undecaprenyl-diphospho-N-acetylmuramoyl-(N-acetylglucosamine)-L-ala-D-glu-meso-2,6-diaminopimeloyl-D-ala-D-ala + 0.139553 UTP + 0.409798 L-Valine + 0.000330231 Zinc => 52.2462 ADP + 52.2462 H+ + 52.242 Phosphate + 0.749462 Diphosphate